Model Exported from COBRA Toolbox (felipeg210303/Bacillus_GEMs_Paper): genome-scale metabolic model of an organism or community that the file does not name
File Submodel.xml in the GitHub repository felipeg210303/Bacillus_GEMs_Paper.

The model has 2188 reactions, 1810 metabolites and 4 genes. Metabolites by compartment: cytoplasm 1459, extracellular space 351.

Subsystems (reactions, genes):
- Extracellular exchange: 350, 1
- Amino Acid Metabolism: 312, 1
- Transport: 284, 3
- Carbohydrate Metabolism: 230, 1
- Cofactors, Vitamins, Prosthetic Groups, Pigments: 196, 1
- Fatty Acid Metabolism: 195, 1
- Nucleosides and Nucleotides: 141, 1
- Lipid metabolism: 94, 0
- Cell Envelope Biosynthesis: 74, 0
- Cell Wall/Membrane/Envelope Metabolism: 69, 1
- Alternate Carbon Metabolism: 51, 1
- Glycerophospholipid metabolism: 29, 0
- Other: 22, 0
- Membrane Lipid metabolism: 22, 0
- Exchange: 22, 0
- Nucleotide Salvage Pathway: 16, 0
- Membrane Metabolism: 13, 0
- Oxidative Phosphorylation: 12, 0
- Inorganic Ion Transport and Metabolism: 11, 0
- Cholesterol degradation: 7, 0
- Peptidoglycan Metabolism: 6, 0
- Citric Acid Cycle: 5, 0
- Murein Biosynthesis: 5, 0
- Pentose Phosphate Pathway: 5, 0
- Sulfur Metabolism: 5, 0
- Glycolysis/Gluconeogenesis: 4, 0
- Vitamins and Cofactor Biosynthesis: 4, 0
- Biomass and maintenance functions: 2, 1
- Intracellular demand: 2, 1

Biomass reaction B subtilis biomass  demand: 0.000367 10-Formyltetrahydrofolate + 0.266902 L-Alanine + 0.00467 AMP + 0.193021 L-Arginine + 0.147987 L-Asparagine + 0.148014 L-Aspartate + 105.053 ATP + 0.003205 Calcium + 5e-06 Cardiolipin B subtilis + 0.000251 CDP + 0.001042 CMP + 0.038902 CTP + 0.05699 L-Cysteine + 0.00011 Diglucosyl 1 2 diacylglycerol + 0.022982 DATP + 0.01738 DCTP + 0.017398 DGTP + 0.022899 DTTP + 0.00345 Iron (Fe3+) + 0.00018 GDP + 0.260335 L-Glutamine + 0.260378 L-Glutamate + 0.408288 Glycine + 0.000503 GMP + 0.003624 Glycerol teichoic acid n45 unlinked unsubstituted + 0.002347 Glycerol teichoic acid n45 unlinked D ala substituted + 0.001819 Glycerol teichoic acid n45 unlinked glucose substituted + 0.062667 GTP + 105 H2O + 0.081739 L-Histidine + 0.269905 L-Isoleucine + 0.706312 Potassium + 0.346445 L-Leucine + 7e-06 Lipoteichoic acid n24 linked glucose substituted + 6e-06 Lipoteichoic acid n24 linked N acetyl D glucosamine + 1.8e-05 Lipoteichoic acid n24 linked D alanine substituted + 1.5e-05 Lipoteichoic acid n24 linked unsubstituted + 0.323093 L-Lysine + 2.2e-05 Lysylphophatidylglycerol + 8.6e-05 Monoglucosyl 1 2 diacylglycerol + 0.113326 L-Methionine + 0.101714 Magnesium + 0.000266 Menaquinol 7 + 0.016164 Nicotinamide adenine dinucleotide + 0.000934 Nicotinamide adenine dinucleotide phosphate + 0.000216 Nicotinamide adenine dinucleotide phosphate - reduced + 0.101817 Peptidoglycan subunit of Bacillus subtilis + 0.000176 Phosphatidylglycerol B subtils + 0.175939 L-Phenylalanine + 0.000918 Diphosphate + 0.160642 L-Proline + 0.00056 Phosphatidylethanolamine B subtilis + 0.216213 L-Serine + 6.6e-05 Triglucosyl 1 2 diacylglycerol + 0.003112 Minor teichoic acid acetylgalactosamine glucose phosphate n30 + 0.186317 L-Threonine + 0.054336 L-Tryptophan + 0.110824 L-Tyrosine + 0.041501 UTP + 0.306734 L-Valine => 104.997 ADP + 105 H+ + 104.986 Phosphate